One subsystem of Plasmodium berghei ANKA_GCF_900002375.2.faa (wupeng1998/PEAR), a genome-scale metabolic model of Plasmodium berghei ANKA: 6 reactions and 9 genes.
The model file names no subsystems; reactions are grouped by the subsystem or pathway that their identifiers have in BiGG, VMH, KEGG or MetaCyc, so a group may be only a fragment of its pathway.

1. ATP synthase (four protons for one ATP) (periplasm), EC 3.6.3.14
   ADP [cytosol] + 4 H+ [periplasm] + Phosphate [cytosol] ⇌ ATP [cytosol] + H2O [cytosol] + 3 H+ [cytosol]

2. Calcium transport via ABC system, EC 3.6.3.8
   ATP [cytosol] + Calcium [extracellular space] + H2O [cytosol] → ADP [cytosol] + Calcium [cytosol] + H+ [cytosol] + Phosphate [cytosol]
   Genes: XP_034419845.1 or XP_034422245.1 or XP_034423772.1

3. NADH dehydrogenase (menaquinone-8 & 3 protons) (periplasm), EC 1.6.5.3
   4 H+ [cytosol] + Menaquinone 8 [cytosol] + Nicotinamide adenine dinucleotide - reduced [cytosol] → 3 H+ [periplasm] + Menaquinol 8 [cytosol] + Nicotinamide adenine dinucleotide [cytosol]

4. Polyphosphate kinase
   ATP + Phosphate → ADP + Diphosphate  (cytosol)
   Genes: XP_034424273.1

5. Polyphosphate kinase
   ATP + Diphosphate → ADP + Inorganic triphosphate  (cytosol)
   Genes: XP_034424273.1

6. Thioredoxin reductase (NADPH), EC 1.6.4.5, 1.8.1.9
   H+ + Nicotinamide adenine dinucleotide phosphate - reduced + Oxidized thioredoxin → Nicotinamide adenine dinucleotide phosphate + Reduced thioredoxin  (cytosol)
   Genes: XP_034423409.1 or (XP_034421219.1 and XP_034421235.1) or (XP_034421219.1 and XP_034423361.1) or (XP_034421235.1 and XP_034422033.1) or (XP_034422033.1 and XP_034423361.1)

Genes: XP_034419845.1, XP_034422245.1, XP_034423772.1, XP_034424273.1, XP_034423409.1, XP_034421219.1, XP_034421235.1, XP_034423361.1, XP_034422033.1

Subsystem: Oxidative Phosphorylation